One subsystem of SRR9222076.asm1 (Gibbons-Lab/2021_microbiome_course_data), a genome-scale metabolic model of an organism or community that the file does not name: 11 reactions and 7 genes.
The model file names no subsystems; reactions are grouped by the subsystem or pathway that their identifiers have in BiGG, VMH, KEGG or MetaCyc, so a group may be only a fragment of its pathway.

- 2-Oxoglutarate + L-Aspartate + O2 -> Erythro 3 HydroxyL aspartate + CO2 + Succinate in the cytosol. L Aspartate 3 hydroxylase, no gene assigned.
- L-2,4-Diaminobutanoate + Erythro 3 HydroxyL aspartate + L-Aspartate + Glycine + N5 hydroxyL ornithine + Ornithine + L-Serine + H+ -> Ferribactin Pputida KT2440 specific + 6 H2O in the cytosol. Ferribactin synthase  P putida specific, encoded by k141_153_19.
- Carboxymycobactin T (R=8 carbon, final carbon is carboxyl group) [cytosol] + H+ [periplasm] -> Carboxymycobactin T (R=8 carbon, final carbon is carboxyl group) [periplasm] + H+ [cytosol]. Carboxymycobactin secretion  to periplasm, no gene assigned.
- Carboxymycobactin T (R=8 carbon, final carbon is carboxyl group) [periplasm] + H+ [periplasm] -> Carboxymycobactin T (R=8 carbon, final carbon is carboxyl group) [extracellular space] + H+ [cytosol]. Carboxymycobactin secretion  to extracellular, no gene assigned.
- ATP [cytosol] + Fe(III)dicitrate [periplasm] + H2O [cytosol] -> ADP [cytosol] + Fe(III)dicitrate [cytosol] + H+ [cytosol] + Phosphate [cytosol]. Iron transport from ferric dicitrate via ABC system  periplasm, encoded by (k141_160_22 and k141_47_41) or (k141_47_39 and k141_47_40) or (k141_47_39 and k141_47_41).
- 2 Citrate + Iron (Fe3+) <-> Fe(III)dicitrate in the cytosol. Ferric dicitrate chelation, spontaneous (no gene).
- NADH + O2 + Ornithine -> H2O + N5 hydroxyL ornithine + NAD+ in the cytosol. L ornithine 5 monooxygenase, no gene assigned.
- Ferribactin Pputida KT2440 specific -> Pyoverdine precursor I in the periplasm. Pyoverdine maduration I, no gene assigned.
- Pyoverdine precursor I -> Pyoverdine P putida specific in the periplasm. Pyoverdine maduration 2, encoded by k141_103_80.
- ATP [cytosol] + H2O [cytosol] + Pyoverdine P putida specific [periplasm] -> ADP [cytosol] + H+ [cytosol] + Phosphate [cytosol] + Pyoverdine P putida specific [extracellular space]. Pyoverdine export system, encoded by k141_159_35.
- Iron (Fe3+) + Pyoverdine P putida specific <-> Ferrypyoverdine P putida KT2440 specific in the extracellular space. Ferripyoverdine complex formation  P putida KT2440 specific, spontaneous (no gene).

Genes: k141_153_19, k141_160_22, k141_47_41, k141_47_39, k141_47_40, k141_159_35, k141_103_80

Subsystem: Iron uptake and metabolism